Organism: Saccharomyces cerevisiae
Category: Metabolite Pathway / Metabolic

Description:
The biosynthesis of cardiolipin (CL) begins in the endoplasmic reticulum. Glycerone phosphate interacts with an NADPH resulting in the release of NADP and glycerol 3-phosphate. Glycerol 3-phosphate reacts with glycerol-3-phosphate O-acyltransferase resulting in the release of 1-acyl-sn-glycerol 3-phosphate (lysophosphatidic acid or LysoPA). The resulting compound reacts with an acyl-CoA via lysophosphatidate acyltransferase, resulting in the release of a phosphatidic acid (PA or 1,2-diacyl-sn-glycerol 3-phosphate). Phosphatidic acid is transported to the mitochondrial outer membrane. Once in, it gets transported into the mitochondrial inner membrane. The phosphatidic acid reacts with cytidine triphosphate through a phosphatidate cytidyltransferase resulting in the release of a CDP-diacylglycerol (CDP-DG). The resulting compound reacts with a glycerol 3-phosphate through a CDP-diacylglycerol-glycerol-3-phosphate 3-phosphatidyltransferase resulting in the release of cytidine monophosphate and phosphatidylglycerophosphate (PGP). PGP reacts with phosphatidylglycerophosphatase GEP4 resulting in the release of phosphatidylglycerol (PG). PG reacts with a CDP-DG through a cardiolipin synthase resulting in the release of CL and cytidine monophosphate. Cardiolipin remodelling begins with the removal of an acyl chain to form 1-monolysocardiolipin (1-MLCL) via the lipase Cld1p. This is followed by the enzyme Taz1p transferring an acyl chain from a phospholipid (e.g. phosphatidylcholine) to reform cardiolipin.

Steps:
1. Hydrogen Ion + Glycerone phosphate + NADPH => NADP + Glycerol 3-phosphate
2. (2E)-Hexadecenoyl-CoA + Glycerol 3-phosphate => Coenzyme A + 1-palmitoylglycerol 3-phosphate; catalyst: Glycerol-3-phosphate O-acyltransferase (GPT2, SCT1)
3. Palmityl-CoA + 1-palmitoylglycerol 3-phosphate => Coenzyme A + PA(10:0/16:1(9Z)); catalyst: oleoyl-CoA: lysophosphatidate acyltransferase (LOA1, ALE1, TGL4, SLC1, TGL5)
4. Transport: PA(10:0/16:1(9Z)) [Mitochondrial Outer Membrane] => PA(10:0/16:1(9Z)) [Inner Membrane]; transporter: Ups1/Mdm35p heterodimer (UPS1, MDM35)
5. Transport: PA(10:0/16:1(9Z)) [Endoplasmic Reticulum] => PA(10:0/16:1(9Z)) [Mitochondrial Outer Membrane]; transporter: ERMES COMPLEX (MMM1, MDM12, MDM10, MDM34)
6. PA(10:0/16:1(9Z)) + Cytidine triphosphate + Hydrogen Ion => CDP-DG(10:0/16:1(9Z)) + Pyrophosphate; catalyst: Phosphatidate cytidylyltransferase (CDS1, TAM41); EC 2.7.7.41
7. CDP-DG(10:0/16:1(9Z)) + Glycerol 3-phosphate => Cytidine monophosphate + PGP(16:0/16:0) + Hydrogen Ion; catalyst: CDP-diacylglycerol--glycerol-3-phosphate 3-phosphatidyltransferase (PGS1); EC 2.7.8.5
8. Water + PGP(16:0/16:0) => PG(16:0/16:0) + Phosphate; catalyst: Phosphatidylglycerophosphatase GEP4, mitochondrial (GEP4); EC 3.1.3.27
9. PG(16:0/16:0) + CDP-DG(16:1(11Z)/20:1(11Z)) => Cytidine monophosphate + CL(10:0/16:1(9Z)/16:1(11Z)/20:1(11Z)) + Hydrogen Ion; catalyst: Cardiolipin synthase (CMP-forming) (CRD1); EC 2.7.8.41
10. CL(10:0/16:1(9Z)/16:1(11Z)/20:1(11Z)) => CL(10:0/16:1(9Z)/16:1(11Z)/20:1(11Z)) (the change is not specified)
11. CL(10:0/16:1(9Z)/16:1(11Z)/20:1(11Z)) => 1-MLCL(0:0/16:0/16:0/16:0); catalyst: lipase Cldp1 (CENPK1137D_3078)
12. 1-MLCL(0:0/16:0/16:0/16:0) => 2-MLCL(16:0/16:0/16:0/0:0)
13. 2-MLCL(16:0/16:0/16:0/0:0) => 2-MLCL(16:0/16:0/16:0/0:0) (the change is not specified)
14. 2-MLCL(16:0/16:0/16:0/0:0) => CL(10:0/16:1(9Z)/16:1(11Z)/20:1(11Z)); catalyst: transacylase Taz1p (CENPK1137D_1833)

Proteins:
Glycerol-3-phosphate O-acyltransferase 2 (GPT2, P36148); Glycerol-3-phosphate O-acyltransferase 1 (SCT1, P32784); acyl-CoA:lyso-phospholipid acyltransferase (ALE1, Q08548); Probable 1-acyl-sn-glycerol-3-phosphate acyltransferase (SLC1, P33333); Lipase 4 (TGL4, P36165); Lysophosphatidic acid:oleoyl-CoA acyltransferase 1 (LOA1, Q06508); Lipase 5 (TGL5, Q12043); CDP-diacylglycerol--glycerol-3-phosphate 3-phosphatidyltransferase (PGS1, P25578); Phosphatidate cytidylyltransferase, mitochondrial (TAM41, P53230); Phosphatidylglycerophosphatase GEP4, mitochondrial (GEP4, P38812); Protein UPS1, mitochondrial (UPS1, Q05776); Mitochondrial distribution and morphology protein 34 (MDM34, P53083); Phosphatidate cytidylyltransferase (CDS1, P38221); Mitochondrial distribution and morphology protein 35 (MDM35, O60200); Maintenance of mitochondrial morphology protein 1 (MMM1, P41800); Mitochondrial distribution and morphology protein 10 (MDM10, P18409); Mitochondrial distribution and morphology protein 12 (MDM12, Q92328); Cardiolipin synthase (CMP-forming) (CRD1, Q07560); lipase Cldp1 (CENPK1137D_3078, N1P9W4); transacylase Taz1p (CENPK1137D_1833, N1NWI7)

Metabolites:
(2E)-Hexadecenoyl-CoA; 1-MLCL(0:0/16:0/16:0/16:0); 1-palmitoylglycerol 3-phosphate; 2-MLCL(16:0/16:0/16:0/0:0); CDP-DG(10:0/16:1(9Z)); CDP-DG(16:1(11Z)/20:1(11Z)); CL(10:0/16:1(9Z)/16:1(11Z)/20:1(11Z)); Coenzyme A; Cytidine monophosphate; Cytidine triphosphate; Glycerol 3-phosphate; Glycerone phosphate; Hydrogen Ion; NADP; NADPH; PA(10:0/16:1(9Z)); PG(16:0/16:0); PGP(16:0/16:0); Palmityl-CoA; Phosphate; Pyrophosphate; Water

References:
PMID 8196651, PMID 7961476, PMID 15210723, PMID 7476212, PMID 8789261, PMID 9169874, PMID 11544256, PMID 8196765, PMID 24374639, PMID 7608137, PMID 1332308, PMID 8972579, PMID 8203164

Pathway: Cardiolipin Biosynthesis CL(10:0/16:1(9Z)/16:1(11Z)/20:1(11Z)) (SMP0004677, PW005475)